One subsystem of SRR9222463.asm1 (Gibbons-Lab/2021_microbiome_course_data), a genome-scale metabolic model of an organism or community that the file does not name: 5 reactions and 4 genes.
The model file names no subsystems; reactions are grouped by the subsystem or pathway that their identifiers have in BiGG, VMH, KEGG or MetaCyc, so a group may be only a fragment of its pathway.

reaction | equation | compartment | EC | gene rule | PMID
Deamino-NAD+ nucleotidohydrolase | Deamino-NAD+ + H2O => AMP + 2 H+ + Nicotinate D-ribonucleotide | cytosol | 3.6.1.22, 3.6.1.9 | k79_129_2 | -
5'-nucleotidase | H2O + Nicotinate D-ribonucleotide => Nicotinate D-ribonucleoside + Phosphate | cytosol | 3.1.3.-, 3.1.3.5 | k79_130_22 | -
Nicotinate-mononucleotide adenylyltransferase | ATP + Deamino-NAD+ + L-Glutamine + H2O => AMP + L-Glutamate + H+ + Nicotinamide adenine dinucleotide + Diphosphate | cytosol | 6.3.5.1 | k79_127_13 | -
Nicotinamide ribonucleotide phosphohydrolase | H2O + NMN => Phosphate + N Ribosylnicotinamide | cytosol | 3.1.3.-, 3.1.3.5 | k79_130_22 | -
Purine nucleoside phosphorylase | Phosphate + N Ribosylnicotinamide <=> H+ + Nicotinamide + Alpha-D-Ribose 1-phosphate | cytosol | 2.4.2.1 | k79_142_41 | -

Genes: k79_129_2, k79_127_13, k79_130_22, k79_142_41

Subsystem: NAD Metabolism